Estrogen metabolism in Homo sapiens (part 4 of 4)
Subsystem of ecModel (SysBioChalmers/EnzymeConstrained_humanModels), a genome-scale metabolic model of Homo sapiens. It holds 650 reactions and 29 genes.

490. (No3) (HMR_2074No3)
   2.8935e-08 prot_P09211 [extracellular] + pmet_HMR_2074 [endoplasmic reticulum] => estrone-2,3-quinone [endoplasmic reticulum] + GSH [endoplasmic reticulum]
   Genes: GSTP1

491. (No4) (HMR_2074No4)
   2.8935e-08 prot_Q99735 [extracellular] + pmet_HMR_2074 [endoplasmic reticulum] => estrone-2,3-quinone [endoplasmic reticulum] + GSH [endoplasmic reticulum]
   Genes: MGST2

492. (No5) (HMR_2074No5)
   2.8935e-08 prot_O43708 [extracellular] + pmet_HMR_2074 [endoplasmic reticulum] => estrone-2,3-quinone [endoplasmic reticulum] + GSH [endoplasmic reticulum]
   Genes: GSTZ1

493. (No6) (HMR_2074No6)
   2.8935e-08 prot_O14880 [extracellular] + pmet_HMR_2074 [endoplasmic reticulum] => estrone-2,3-quinone [endoplasmic reticulum] + GSH [endoplasmic reticulum]
   Genes: MGST3

494. (No7) (HMR_2074No7)
   2.8935e-08 prot_P78417 [extracellular] + pmet_HMR_2074 [endoplasmic reticulum] => estrone-2,3-quinone [endoplasmic reticulum] + GSH [endoplasmic reticulum]
   Genes: GSTO1

495. (No8) (HMR_2074No8)
   2.8935e-08 prot_O15217 [extracellular] + pmet_HMR_2074 [endoplasmic reticulum] => estrone-2,3-quinone [endoplasmic reticulum] + GSH [endoplasmic reticulum]
   Genes: GSTA4

496. (No9) (HMR_2074No9)
   2.8935e-08 prot_Q9Y2Q3 [extracellular] + pmet_HMR_2074 [endoplasmic reticulum] => estrone-2,3-quinone [endoplasmic reticulum] + GSH [endoplasmic reticulum]
   Genes: GSTK1

497. (reversible) (No2) (HMR_2074_REVNo2)
   2.0276e-07 prot_Q9H4Y5 [extracellular] + pmet_HMR_2074_REV [endoplasmic reticulum] => 2-hydroxyestrone-4-S-glutathione [endoplasmic reticulum]
   Genes: GSTO2

498. (reversible) (No3) (HMR_2074_REVNo3)
   2.0276e-07 prot_P09211 [extracellular] + pmet_HMR_2074_REV [endoplasmic reticulum] => 2-hydroxyestrone-4-S-glutathione [endoplasmic reticulum]
   Genes: GSTP1

499. (reversible) (No4) (HMR_2074_REVNo4)
   2.0276e-07 prot_Q99735 [extracellular] + pmet_HMR_2074_REV [endoplasmic reticulum] => 2-hydroxyestrone-4-S-glutathione [endoplasmic reticulum]
   Genes: MGST2

500. (reversible) (No5) (HMR_2074_REVNo5)
   2.0276e-07 prot_O43708 [extracellular] + pmet_HMR_2074_REV [endoplasmic reticulum] => 2-hydroxyestrone-4-S-glutathione [endoplasmic reticulum]
   Genes: GSTZ1

501. (reversible) (No6) (HMR_2074_REVNo6)
   2.0276e-07 prot_O14880 [extracellular] + pmet_HMR_2074_REV [endoplasmic reticulum] => 2-hydroxyestrone-4-S-glutathione [endoplasmic reticulum]
   Genes: MGST3

502. (reversible) (No7) (HMR_2074_REVNo7)
   2.0276e-07 prot_P78417 [extracellular] + pmet_HMR_2074_REV [endoplasmic reticulum] => 2-hydroxyestrone-4-S-glutathione [endoplasmic reticulum]
   Genes: GSTO1

503. (reversible) (No8) (HMR_2074_REVNo8)
   2.0276e-07 prot_O15217 [extracellular] + pmet_HMR_2074_REV [endoplasmic reticulum] => 2-hydroxyestrone-4-S-glutathione [endoplasmic reticulum]
   Genes: GSTA4

504. (reversible) (No9) (HMR_2074_REVNo9)
   2.0276e-07 prot_Q9Y2Q3 [extracellular] + pmet_HMR_2074_REV [endoplasmic reticulum] => 2-hydroxyestrone-4-S-glutathione [endoplasmic reticulum]
   Genes: GSTK1

505. (No2) (HMR_2070No2)
   2.8935e-08 prot_Q9H4Y5 [extracellular] + pmet_HMR_2070 [endoplasmic reticulum] => estrone-2,3-quinone [endoplasmic reticulum] + GSH [endoplasmic reticulum]
   Genes: GSTO2

506. (No3) (HMR_2070No3)
   2.8935e-08 prot_P09211 [extracellular] + pmet_HMR_2070 [endoplasmic reticulum] => estrone-2,3-quinone [endoplasmic reticulum] + GSH [endoplasmic reticulum]
   Genes: GSTP1

507. (No4) (HMR_2070No4)
   2.8935e-08 prot_Q99735 [extracellular] + pmet_HMR_2070 [endoplasmic reticulum] => estrone-2,3-quinone [endoplasmic reticulum] + GSH [endoplasmic reticulum]
   Genes: MGST2

508. (No5) (HMR_2070No5)
   2.8935e-08 prot_O43708 [extracellular] + pmet_HMR_2070 [endoplasmic reticulum] => estrone-2,3-quinone [endoplasmic reticulum] + GSH [endoplasmic reticulum]
   Genes: GSTZ1

509. (No6) (HMR_2070No6)
   2.8935e-08 prot_O14880 [extracellular] + pmet_HMR_2070 [endoplasmic reticulum] => estrone-2,3-quinone [endoplasmic reticulum] + GSH [endoplasmic reticulum]
   Genes: MGST3

510. (No7) (HMR_2070No7)
   2.8935e-08 prot_P78417 [extracellular] + pmet_HMR_2070 [endoplasmic reticulum] => estrone-2,3-quinone [endoplasmic reticulum] + GSH [endoplasmic reticulum]
   Genes: GSTO1

511. (No8) (HMR_2070No8)
   2.8935e-08 prot_O15217 [extracellular] + pmet_HMR_2070 [endoplasmic reticulum] => estrone-2,3-quinone [endoplasmic reticulum] + GSH [endoplasmic reticulum]
   Genes: GSTA4

512. (No9) (HMR_2070No9)
   2.8935e-08 prot_Q9Y2Q3 [extracellular] + pmet_HMR_2070 [endoplasmic reticulum] => estrone-2,3-quinone [endoplasmic reticulum] + GSH [endoplasmic reticulum]
   Genes: GSTK1

513. (arm) (arm_HMR_2071)
   2-hydroxyestrone-1-S-glutathione => pmet_HMR_2071  (peroxisome)
   Genes: MGST1 or GSTO2 or GSTP1 or MGST2 or GSTZ1 or MGST3 or GSTO1 or GSTA4 or GSTK1

514. (No1) (HMR_2071No1)
   2.8935e-08 prot_P10620 [extracellular] + pmet_HMR_2071 [peroxisome] => estrone-2,3-quinone [peroxisome] + GSH [peroxisome]
   Genes: MGST1

515. (reversible) (arm) (arm_HMR_2071_REV)
   estrone-2,3-quinone + GSH => pmet_HMR_2071_REV  (peroxisome)
   Genes: MGST1 or GSTO2 or GSTP1 or MGST2 or GSTZ1 or MGST3 or GSTO1 or GSTA4 or GSTK1

516. (reversible) (No1) (HMR_2071_REVNo1)
   2.0276e-07 prot_P10620 [extracellular] + pmet_HMR_2071_REV [peroxisome] => 2-hydroxyestrone-1-S-glutathione [peroxisome]
   Genes: MGST1

517. (reversible) (No2) (HMR_2071_REVNo2)
   2.0276e-07 prot_Q9H4Y5 [extracellular] + pmet_HMR_2071_REV [peroxisome] => 2-hydroxyestrone-1-S-glutathione [peroxisome]
   Genes: GSTO2

518. (reversible) (No3) (HMR_2071_REVNo3)
   2.0276e-07 prot_P09211 [extracellular] + pmet_HMR_2071_REV [peroxisome] => 2-hydroxyestrone-1-S-glutathione [peroxisome]
   Genes: GSTP1

519. (reversible) (No4) (HMR_2071_REVNo4)
   2.0276e-07 prot_Q99735 [extracellular] + pmet_HMR_2071_REV [peroxisome] => 2-hydroxyestrone-1-S-glutathione [peroxisome]
   Genes: MGST2

520. (reversible) (No5) (HMR_2071_REVNo5)
   2.0276e-07 prot_O43708 [extracellular] + pmet_HMR_2071_REV [peroxisome] => 2-hydroxyestrone-1-S-glutathione [peroxisome]
   Genes: GSTZ1

521. (reversible) (No6) (HMR_2071_REVNo6)
   2.0276e-07 prot_O14880 [extracellular] + pmet_HMR_2071_REV [peroxisome] => 2-hydroxyestrone-1-S-glutathione [peroxisome]
   Genes: MGST3

522. (reversible) (No7) (HMR_2071_REVNo7)
   2.0276e-07 prot_P78417 [extracellular] + pmet_HMR_2071_REV [peroxisome] => 2-hydroxyestrone-1-S-glutathione [peroxisome]
   Genes: GSTO1

523. (reversible) (No8) (HMR_2071_REVNo8)
   2.0276e-07 prot_O15217 [extracellular] + pmet_HMR_2071_REV [peroxisome] => 2-hydroxyestrone-1-S-glutathione [peroxisome]
   Genes: GSTA4

524. (reversible) (No9) (HMR_2071_REVNo9)
   2.0276e-07 prot_Q9Y2Q3 [extracellular] + pmet_HMR_2071_REV [peroxisome] => 2-hydroxyestrone-1-S-glutathione [peroxisome]
   Genes: GSTK1

525. (reversible) (arm) (arm_HMR_2075_REV)
   estrone-2,3-quinone + GSH => pmet_HMR_2075_REV  (peroxisome)
   Genes: MGST1 or GSTO2 or GSTP1 or MGST2 or GSTZ1 or MGST3 or GSTO1 or GSTA4 or GSTK1

526. (reversible) (No1) (HMR_2075_REVNo1)
   2.0276e-07 prot_P10620 [extracellular] + pmet_HMR_2075_REV [peroxisome] => 2-hydroxyestrone-4-S-glutathione [peroxisome]
   Genes: MGST1

527. (arm) (arm_HMR_2075)
   2-hydroxyestrone-4-S-glutathione => pmet_HMR_2075  (peroxisome)
   Genes: MGST1 or GSTO2 or GSTP1 or MGST2 or GSTZ1 or MGST3 or GSTO1 or GSTA4 or GSTK1

528. (No1) (HMR_2075No1)
   2.8935e-08 prot_P10620 [extracellular] + pmet_HMR_2075 [peroxisome] => estrone-2,3-quinone [peroxisome] + GSH [peroxisome]
   Genes: MGST1

529. (arm) (arm_HMR_2098)
   17beta-estradiol-3,4-quinone + GSH => pmet_HMR_2098  (peroxisome)
   Genes: MGST1 or GSTO2 or GSTP1 or MGST2 or GSTZ1 or MGST3 or GSTO1 or GSTA4 or GSTK1

530. (No1) (HMR_2098No1)
   2.0276e-07 prot_P10620 [extracellular] + pmet_HMR_2098 [peroxisome] => 4-hydroxy-17beta-estradiol-2-S-glutathione [peroxisome]
   Genes: MGST1

531. (reversible) (arm) (arm_HMR_2098_REV)
   4-hydroxy-17beta-estradiol-2-S-glutathione => pmet_HMR_2098_REV  (peroxisome)
   Genes: MGST1 or GSTO2 or GSTP1 or MGST2 or GSTZ1 or MGST3 or GSTO1 or GSTA4 or GSTK1

532. (reversible) (No1) (HMR_2098_REVNo1)
   2.8935e-08 prot_P10620 [extracellular] + pmet_HMR_2098_REV [peroxisome] => 17beta-estradiol-3,4-quinone [peroxisome] + GSH [peroxisome]
   Genes: MGST1

533. (arm) (arm_HMR_2109)
   17beta-estradiol-2,3-quinone + GSH => pmet_HMR_2109  (peroxisome)
   Genes: MGST1 or GSTO2 or GSTP1 or MGST2 or GSTZ1 or MGST3 or GSTO1 or GSTA4 or GSTK1

534. (No1) (HMR_2109No1)
   2.0276e-07 prot_P10620 [extracellular] + pmet_HMR_2109 [peroxisome] => 2-hydroxy-17beta-estradiol-4-S-glutathione [peroxisome]
   Genes: MGST1

535. (reversible) (arm) (arm_HMR_2109_REV)
   2-hydroxy-17beta-estradiol-4-S-glutathione => pmet_HMR_2109_REV  (peroxisome)
   Genes: MGST1 or GSTO2 or GSTP1 or MGST2 or GSTZ1 or MGST3 or GSTO1 or GSTA4 or GSTK1

536. (reversible) (No1) (HMR_2109_REVNo1)
   2.8935e-08 prot_P10620 [extracellular] + pmet_HMR_2109_REV [peroxisome] => 17beta-estradiol-2,3-quinone [peroxisome] + GSH [peroxisome]
   Genes: MGST1

537. (arm) (arm_HMR_2113)
   17beta-estradiol-2,3-quinone + GSH => pmet_HMR_2113  (peroxisome)
   Genes: MGST1 or GSTO2 or GSTP1 or MGST2 or GSTZ1 or MGST3 or GSTO1 or GSTA4 or GSTK1

538. (No1) (HMR_2113No1)
   2.0276e-07 prot_P10620 [extracellular] + pmet_HMR_2113 [peroxisome] => 2-hydroxy-17beta-estradiol-1-S-glutathione [peroxisome]
   Genes: MGST1

539. (reversible) (arm) (arm_HMR_2113_REV)
   2-hydroxy-17beta-estradiol-1-S-glutathione => pmet_HMR_2113_REV  (peroxisome)
   Genes: MGST1 or GSTO2 or GSTP1 or MGST2 or GSTZ1 or MGST3 or GSTO1 or GSTA4 or GSTK1

540. (reversible) (No1) (HMR_2113_REVNo1)
   2.8935e-08 prot_P10620 [extracellular] + pmet_HMR_2113_REV [peroxisome] => 17beta-estradiol-2,3-quinone [peroxisome] + GSH [peroxisome]
   Genes: MGST1

541. (reversible) (arm) (arm_HMR_2086_REV)
   estrone-3,4-quinone + GSH => pmet_HMR_2086_REV  (peroxisome)
   Genes: MGST1 or GSTO2 or GSTP1 or MGST2 or GSTZ1 or MGST3 or GSTO1 or GSTA4 or GSTK1

542. (reversible) (No1) (HMR_2086_REVNo1)
   2.0276e-07 prot_P10620 [extracellular] + pmet_HMR_2086_REV [peroxisome] => 4-hydroxyestrone-2-S-glutathione [peroxisome]
   Genes: MGST1

543. (arm) (arm_HMR_2086)
   4-hydroxyestrone-2-S-glutathione => pmet_HMR_2086  (peroxisome)
   Genes: MGST1 or GSTO2 or GSTP1 or MGST2 or GSTZ1 or MGST3 or GSTO1 or GSTA4 or GSTK1

544. (No1) (HMR_2086No1)
   2.8935e-08 prot_P10620 [extracellular] + pmet_HMR_2086 [peroxisome] => estrone-3,4-quinone [peroxisome] + GSH [peroxisome]
   Genes: MGST1

545. (No2) (HMR_2086No2)
   2.8935e-08 prot_Q9H4Y5 [extracellular] + pmet_HMR_2086 [peroxisome] => estrone-3,4-quinone [peroxisome] + GSH [peroxisome]
   Genes: GSTO2

546. (No3) (HMR_2086No3)
   2.8935e-08 prot_P09211 [extracellular] + pmet_HMR_2086 [peroxisome] => estrone-3,4-quinone [peroxisome] + GSH [peroxisome]
   Genes: GSTP1

547. (No4) (HMR_2086No4)
   2.8935e-08 prot_Q99735 [extracellular] + pmet_HMR_2086 [peroxisome] => estrone-3,4-quinone [peroxisome] + GSH [peroxisome]
   Genes: MGST2

548. (No5) (HMR_2086No5)
   2.8935e-08 prot_O43708 [extracellular] + pmet_HMR_2086 [peroxisome] => estrone-3,4-quinone [peroxisome] + GSH [peroxisome]
   Genes: GSTZ1

549. (No6) (HMR_2086No6)
   2.8935e-08 prot_O14880 [extracellular] + pmet_HMR_2086 [peroxisome] => estrone-3,4-quinone [peroxisome] + GSH [peroxisome]
   Genes: MGST3

550. (No7) (HMR_2086No7)
   2.8935e-08 prot_P78417 [extracellular] + pmet_HMR_2086 [peroxisome] => estrone-3,4-quinone [peroxisome] + GSH [peroxisome]
   Genes: GSTO1

551. (No8) (HMR_2086No8)
   2.8935e-08 prot_O15217 [extracellular] + pmet_HMR_2086 [peroxisome] => estrone-3,4-quinone [peroxisome] + GSH [peroxisome]
   Genes: GSTA4

552. (No9) (HMR_2086No9)
   2.8935e-08 prot_Q9Y2Q3 [extracellular] + pmet_HMR_2086 [peroxisome] => estrone-3,4-quinone [peroxisome] + GSH [peroxisome]
   Genes: GSTK1

553. (reversible) (No2) (HMR_2086_REVNo2)
   2.0276e-07 prot_Q9H4Y5 [extracellular] + pmet_HMR_2086_REV [peroxisome] => 4-hydroxyestrone-2-S-glutathione [peroxisome]
   Genes: GSTO2

554. (reversible) (No3) (HMR_2086_REVNo3)
   2.0276e-07 prot_P09211 [extracellular] + pmet_HMR_2086_REV [peroxisome] => 4-hydroxyestrone-2-S-glutathione [peroxisome]
   Genes: GSTP1

555. (reversible) (No4) (HMR_2086_REVNo4)
   2.0276e-07 prot_Q99735 [extracellular] + pmet_HMR_2086_REV [peroxisome] => 4-hydroxyestrone-2-S-glutathione [peroxisome]
   Genes: MGST2

556. (reversible) (No5) (HMR_2086_REVNo5)
   2.0276e-07 prot_O43708 [extracellular] + pmet_HMR_2086_REV [peroxisome] => 4-hydroxyestrone-2-S-glutathione [peroxisome]
   Genes: GSTZ1

557. (reversible) (No6) (HMR_2086_REVNo6)
   2.0276e-07 prot_O14880 [extracellular] + pmet_HMR_2086_REV [peroxisome] => 4-hydroxyestrone-2-S-glutathione [peroxisome]
   Genes: MGST3

558. (reversible) (No7) (HMR_2086_REVNo7)
   2.0276e-07 prot_P78417 [extracellular] + pmet_HMR_2086_REV [peroxisome] => 4-hydroxyestrone-2-S-glutathione [peroxisome]
   Genes: GSTO1

559. (reversible) (No8) (HMR_2086_REVNo8)
   2.0276e-07 prot_O15217 [extracellular] + pmet_HMR_2086_REV [peroxisome] => 4-hydroxyestrone-2-S-glutathione [peroxisome]
   Genes: GSTA4

560. (reversible) (No9) (HMR_2086_REVNo9)
   2.0276e-07 prot_Q9Y2Q3 [extracellular] + pmet_HMR_2086_REV [peroxisome] => 4-hydroxyestrone-2-S-glutathione [peroxisome]
   Genes: GSTK1

561. (reversible) (No2) (HMR_2113_REVNo2)
   2.8935e-08 prot_Q9H4Y5 [extracellular] + pmet_HMR_2113_REV [peroxisome] => 17beta-estradiol-2,3-quinone [peroxisome] + GSH [peroxisome]
   Genes: GSTO2

562. (reversible) (No3) (HMR_2113_REVNo3)
   2.8935e-08 prot_P09211 [extracellular] + pmet_HMR_2113_REV [peroxisome] => 17beta-estradiol-2,3-quinone [peroxisome] + GSH [peroxisome]
   Genes: GSTP1

563. (reversible) (No4) (HMR_2113_REVNo4)
   2.8935e-08 prot_Q99735 [extracellular] + pmet_HMR_2113_REV [peroxisome] => 17beta-estradiol-2,3-quinone [peroxisome] + GSH [peroxisome]
   Genes: MGST2

564. (reversible) (No5) (HMR_2113_REVNo5)
   2.8935e-08 prot_O43708 [extracellular] + pmet_HMR_2113_REV [peroxisome] => 17beta-estradiol-2,3-quinone [peroxisome] + GSH [peroxisome]
   Genes: GSTZ1

565. (reversible) (No6) (HMR_2113_REVNo6)
   2.8935e-08 prot_O14880 [extracellular] + pmet_HMR_2113_REV [peroxisome] => 17beta-estradiol-2,3-quinone [peroxisome] + GSH [peroxisome]
   Genes: MGST3

566. (reversible) (No7) (HMR_2113_REVNo7)
   2.8935e-08 prot_P78417 [extracellular] + pmet_HMR_2113_REV [peroxisome] => 17beta-estradiol-2,3-quinone [peroxisome] + GSH [peroxisome]
   Genes: GSTO1

567. (reversible) (No8) (HMR_2113_REVNo8)
   2.8935e-08 prot_O15217 [extracellular] + pmet_HMR_2113_REV [peroxisome] => 17beta-estradiol-2,3-quinone [peroxisome] + GSH [peroxisome]
   Genes: GSTA4

568. (reversible) (No9) (HMR_2113_REVNo9)
   2.8935e-08 prot_Q9Y2Q3 [extracellular] + pmet_HMR_2113_REV [peroxisome] => 17beta-estradiol-2,3-quinone [peroxisome] + GSH [peroxisome]
   Genes: GSTK1

569. (No2) (HMR_2113No2)
   2.0276e-07 prot_Q9H4Y5 [extracellular] + pmet_HMR_2113 [peroxisome] => 2-hydroxy-17beta-estradiol-1-S-glutathione [peroxisome]
   Genes: GSTO2

570. (No3) (HMR_2113No3)
   2.0276e-07 prot_P09211 [extracellular] + pmet_HMR_2113 [peroxisome] => 2-hydroxy-17beta-estradiol-1-S-glutathione [peroxisome]
   Genes: GSTP1

571. (No4) (HMR_2113No4)
   2.0276e-07 prot_Q99735 [extracellular] + pmet_HMR_2113 [peroxisome] => 2-hydroxy-17beta-estradiol-1-S-glutathione [peroxisome]
   Genes: MGST2

572. (No5) (HMR_2113No5)
   2.0276e-07 prot_O43708 [extracellular] + pmet_HMR_2113 [peroxisome] => 2-hydroxy-17beta-estradiol-1-S-glutathione [peroxisome]
   Genes: GSTZ1

573. (No6) (HMR_2113No6)
   2.0276e-07 prot_O14880 [extracellular] + pmet_HMR_2113 [peroxisome] => 2-hydroxy-17beta-estradiol-1-S-glutathione [peroxisome]
   Genes: MGST3

574. (No7) (HMR_2113No7)
   2.0276e-07 prot_P78417 [extracellular] + pmet_HMR_2113 [peroxisome] => 2-hydroxy-17beta-estradiol-1-S-glutathione [peroxisome]
   Genes: GSTO1

575. (No8) (HMR_2113No8)
   2.0276e-07 prot_O15217 [extracellular] + pmet_HMR_2113 [peroxisome] => 2-hydroxy-17beta-estradiol-1-S-glutathione [peroxisome]
   Genes: GSTA4

576. (No9) (HMR_2113No9)
   2.0276e-07 prot_Q9Y2Q3 [extracellular] + pmet_HMR_2113 [peroxisome] => 2-hydroxy-17beta-estradiol-1-S-glutathione [peroxisome]
   Genes: GSTK1

577. (reversible) (No2) (HMR_2109_REVNo2)
   2.8935e-08 prot_Q9H4Y5 [extracellular] + pmet_HMR_2109_REV [peroxisome] => 17beta-estradiol-2,3-quinone [peroxisome] + GSH [peroxisome]
   Genes: GSTO2

578. (reversible) (No3) (HMR_2109_REVNo3)
   2.8935e-08 prot_P09211 [extracellular] + pmet_HMR_2109_REV [peroxisome] => 17beta-estradiol-2,3-quinone [peroxisome] + GSH [peroxisome]
   Genes: GSTP1

579. (reversible) (No4) (HMR_2109_REVNo4)
   2.8935e-08 prot_Q99735 [extracellular] + pmet_HMR_2109_REV [peroxisome] => 17beta-estradiol-2,3-quinone [peroxisome] + GSH [peroxisome]
   Genes: MGST2

580. (reversible) (No5) (HMR_2109_REVNo5)
   2.8935e-08 prot_O43708 [extracellular] + pmet_HMR_2109_REV [peroxisome] => 17beta-estradiol-2,3-quinone [peroxisome] + GSH [peroxisome]
   Genes: GSTZ1

581. (reversible) (No6) (HMR_2109_REVNo6)
   2.8935e-08 prot_O14880 [extracellular] + pmet_HMR_2109_REV [peroxisome] => 17beta-estradiol-2,3-quinone [peroxisome] + GSH [peroxisome]
   Genes: MGST3

582. (reversible) (No7) (HMR_2109_REVNo7)
   2.8935e-08 prot_P78417 [extracellular] + pmet_HMR_2109_REV [peroxisome] => 17beta-estradiol-2,3-quinone [peroxisome] + GSH [peroxisome]
   Genes: GSTO1

583. (reversible) (No8) (HMR_2109_REVNo8)
   2.8935e-08 prot_O15217 [extracellular] + pmet_HMR_2109_REV [peroxisome] => 17beta-estradiol-2,3-quinone [peroxisome] + GSH [peroxisome]
   Genes: GSTA4

584. (reversible) (No9) (HMR_2109_REVNo9)
   2.8935e-08 prot_Q9Y2Q3 [extracellular] + pmet_HMR_2109_REV [peroxisome] => 17beta-estradiol-2,3-quinone [peroxisome] + GSH [peroxisome]
   Genes: GSTK1

585. (No2) (HMR_2109No2)
   2.0276e-07 prot_Q9H4Y5 [extracellular] + pmet_HMR_2109 [peroxisome] => 2-hydroxy-17beta-estradiol-4-S-glutathione [peroxisome]
   Genes: GSTO2

586. (No3) (HMR_2109No3)
   2.0276e-07 prot_P09211 [extracellular] + pmet_HMR_2109 [peroxisome] => 2-hydroxy-17beta-estradiol-4-S-glutathione [peroxisome]
   Genes: GSTP1

587. (No4) (HMR_2109No4)
   2.0276e-07 prot_Q99735 [extracellular] + pmet_HMR_2109 [peroxisome] => 2-hydroxy-17beta-estradiol-4-S-glutathione [peroxisome]
   Genes: MGST2

588. (No5) (HMR_2109No5)
   2.0276e-07 prot_O43708 [extracellular] + pmet_HMR_2109 [peroxisome] => 2-hydroxy-17beta-estradiol-4-S-glutathione [peroxisome]
   Genes: GSTZ1

589. (No6) (HMR_2109No6)
   2.0276e-07 prot_O14880 [extracellular] + pmet_HMR_2109 [peroxisome] => 2-hydroxy-17beta-estradiol-4-S-glutathione [peroxisome]
   Genes: MGST3

590. (No7) (HMR_2109No7)
   2.0276e-07 prot_P78417 [extracellular] + pmet_HMR_2109 [peroxisome] => 2-hydroxy-17beta-estradiol-4-S-glutathione [peroxisome]
   Genes: GSTO1

591. (No8) (HMR_2109No8)
   2.0276e-07 prot_O15217 [extracellular] + pmet_HMR_2109 [peroxisome] => 2-hydroxy-17beta-estradiol-4-S-glutathione [peroxisome]
   Genes: GSTA4

592. (No9) (HMR_2109No9)
   2.0276e-07 prot_Q9Y2Q3 [extracellular] + pmet_HMR_2109 [peroxisome] => 2-hydroxy-17beta-estradiol-4-S-glutathione [peroxisome]
   Genes: GSTK1

593. (reversible) (No2) (HMR_2098_REVNo2)
   2.8935e-08 prot_Q9H4Y5 [extracellular] + pmet_HMR_2098_REV [peroxisome] => 17beta-estradiol-3,4-quinone [peroxisome] + GSH [peroxisome]
   Genes: GSTO2

594. (reversible) (No3) (HMR_2098_REVNo3)
   2.8935e-08 prot_P09211 [extracellular] + pmet_HMR_2098_REV [peroxisome] => 17beta-estradiol-3,4-quinone [peroxisome] + GSH [peroxisome]
   Genes: GSTP1

595. (reversible) (No4) (HMR_2098_REVNo4)
   2.8935e-08 prot_Q99735 [extracellular] + pmet_HMR_2098_REV [peroxisome] => 17beta-estradiol-3,4-quinone [peroxisome] + GSH [peroxisome]
   Genes: MGST2

596. (reversible) (No5) (HMR_2098_REVNo5)
   2.8935e-08 prot_O43708 [extracellular] + pmet_HMR_2098_REV [peroxisome] => 17beta-estradiol-3,4-quinone [peroxisome] + GSH [peroxisome]
   Genes: GSTZ1

597. (reversible) (No6) (HMR_2098_REVNo6)
   2.8935e-08 prot_O14880 [extracellular] + pmet_HMR_2098_REV [peroxisome] => 17beta-estradiol-3,4-quinone [peroxisome] + GSH [peroxisome]
   Genes: MGST3

598. (reversible) (No7) (HMR_2098_REVNo7)
   2.8935e-08 prot_P78417 [extracellular] + pmet_HMR_2098_REV [peroxisome] => 17beta-estradiol-3,4-quinone [peroxisome] + GSH [peroxisome]
   Genes: GSTO1

599. (reversible) (No8) (HMR_2098_REVNo8)
   2.8935e-08 prot_O15217 [extracellular] + pmet_HMR_2098_REV [peroxisome] => 17beta-estradiol-3,4-quinone [peroxisome] + GSH [peroxisome]
   Genes: GSTA4

600. (reversible) (No9) (HMR_2098_REVNo9)
   2.8935e-08 prot_Q9Y2Q3 [extracellular] + pmet_HMR_2098_REV [peroxisome] => 17beta-estradiol-3,4-quinone [peroxisome] + GSH [peroxisome]
   Genes: GSTK1

601. (No2) (HMR_2098No2)
   2.0276e-07 prot_Q9H4Y5 [extracellular] + pmet_HMR_2098 [peroxisome] => 4-hydroxy-17beta-estradiol-2-S-glutathione [peroxisome]
   Genes: GSTO2

602. (No3) (HMR_2098No3)
   2.0276e-07 prot_P09211 [extracellular] + pmet_HMR_2098 [peroxisome] => 4-hydroxy-17beta-estradiol-2-S-glutathione [peroxisome]
   Genes: GSTP1

603. (No4) (HMR_2098No4)
   2.0276e-07 prot_Q99735 [extracellular] + pmet_HMR_2098 [peroxisome] => 4-hydroxy-17beta-estradiol-2-S-glutathione [peroxisome]
   Genes: MGST2

604. (No5) (HMR_2098No5)
   2.0276e-07 prot_O43708 [extracellular] + pmet_HMR_2098 [peroxisome] => 4-hydroxy-17beta-estradiol-2-S-glutathione [peroxisome]
   Genes: GSTZ1

605. (No6) (HMR_2098No6)
   2.0276e-07 prot_O14880 [extracellular] + pmet_HMR_2098 [peroxisome] => 4-hydroxy-17beta-estradiol-2-S-glutathione [peroxisome]
   Genes: MGST3

606. (No7) (HMR_2098No7)
   2.0276e-07 prot_P78417 [extracellular] + pmet_HMR_2098 [peroxisome] => 4-hydroxy-17beta-estradiol-2-S-glutathione [peroxisome]
   Genes: GSTO1

607. (No8) (HMR_2098No8)
   2.0276e-07 prot_O15217 [extracellular] + pmet_HMR_2098 [peroxisome] => 4-hydroxy-17beta-estradiol-2-S-glutathione [peroxisome]
   Genes: GSTA4

608. (No9) (HMR_2098No9)
   2.0276e-07 prot_Q9Y2Q3 [extracellular] + pmet_HMR_2098 [peroxisome] => 4-hydroxy-17beta-estradiol-2-S-glutathione [peroxisome]
   Genes: GSTK1

609. (No2) (HMR_2075No2)
   2.8935e-08 prot_Q9H4Y5 [extracellular] + pmet_HMR_2075 [peroxisome] => estrone-2,3-quinone [peroxisome] + GSH [peroxisome]
   Genes: GSTO2

610. (No3) (HMR_2075No3)
   2.8935e-08 prot_P09211 [extracellular] + pmet_HMR_2075 [peroxisome] => estrone-2,3-quinone [peroxisome] + GSH [peroxisome]
   Genes: GSTP1

611. (No4) (HMR_2075No4)
   2.8935e-08 prot_Q99735 [extracellular] + pmet_HMR_2075 [peroxisome] => estrone-2,3-quinone [peroxisome] + GSH [peroxisome]
   Genes: MGST2

612. (No5) (HMR_2075No5)
   2.8935e-08 prot_O43708 [extracellular] + pmet_HMR_2075 [peroxisome] => estrone-2,3-quinone [peroxisome] + GSH [peroxisome]
   Genes: GSTZ1

613. (No6) (HMR_2075No6)
   2.8935e-08 prot_O14880 [extracellular] + pmet_HMR_2075 [peroxisome] => estrone-2,3-quinone [peroxisome] + GSH [peroxisome]
   Genes: MGST3

614. (No7) (HMR_2075No7)
   2.8935e-08 prot_P78417 [extracellular] + pmet_HMR_2075 [peroxisome] => estrone-2,3-quinone [peroxisome] + GSH [peroxisome]
   Genes: GSTO1

615. (No8) (HMR_2075No8)
   2.8935e-08 prot_O15217 [extracellular] + pmet_HMR_2075 [peroxisome] => estrone-2,3-quinone [peroxisome] + GSH [peroxisome]
   Genes: GSTA4

616. (No9) (HMR_2075No9)
   2.8935e-08 prot_Q9Y2Q3 [extracellular] + pmet_HMR_2075 [peroxisome] => estrone-2,3-quinone [peroxisome] + GSH [peroxisome]
   Genes: GSTK1

617. (reversible) (No2) (HMR_2075_REVNo2)
   2.0276e-07 prot_Q9H4Y5 [extracellular] + pmet_HMR_2075_REV [peroxisome] => 2-hydroxyestrone-4-S-glutathione [peroxisome]
   Genes: GSTO2

618. (reversible) (No3) (HMR_2075_REVNo3)
   2.0276e-07 prot_P09211 [extracellular] + pmet_HMR_2075_REV [peroxisome] => 2-hydroxyestrone-4-S-glutathione [peroxisome]
   Genes: GSTP1

619. (reversible) (No4) (HMR_2075_REVNo4)
   2.0276e-07 prot_Q99735 [extracellular] + pmet_HMR_2075_REV [peroxisome] => 2-hydroxyestrone-4-S-glutathione [peroxisome]
   Genes: MGST2

620. (reversible) (No5) (HMR_2075_REVNo5)
   2.0276e-07 prot_O43708 [extracellular] + pmet_HMR_2075_REV [peroxisome] => 2-hydroxyestrone-4-S-glutathione [peroxisome]
   Genes: GSTZ1

621. (reversible) (No6) (HMR_2075_REVNo6)
   2.0276e-07 prot_O14880 [extracellular] + pmet_HMR_2075_REV [peroxisome] => 2-hydroxyestrone-4-S-glutathione [peroxisome]
   Genes: MGST3

622. (reversible) (No7) (HMR_2075_REVNo7)
   2.0276e-07 prot_P78417 [extracellular] + pmet_HMR_2075_REV [peroxisome] => 2-hydroxyestrone-4-S-glutathione [peroxisome]
   Genes: GSTO1

623. (reversible) (No8) (HMR_2075_REVNo8)
   2.0276e-07 prot_O15217 [extracellular] + pmet_HMR_2075_REV [peroxisome] => 2-hydroxyestrone-4-S-glutathione [peroxisome]
   Genes: GSTA4

624. (reversible) (No9) (HMR_2075_REVNo9)
   2.0276e-07 prot_Q9Y2Q3 [extracellular] + pmet_HMR_2075_REV [peroxisome] => 2-hydroxyestrone-4-S-glutathione [peroxisome]
   Genes: GSTK1

625. (No2) (HMR_2071No2)
   2.8935e-08 prot_Q9H4Y5 [extracellular] + pmet_HMR_2071 [peroxisome] => estrone-2,3-quinone [peroxisome] + GSH [peroxisome]
   Genes: GSTO2

626. (No3) (HMR_2071No3)
   2.8935e-08 prot_P09211 [extracellular] + pmet_HMR_2071 [peroxisome] => estrone-2,3-quinone [peroxisome] + GSH [peroxisome]
   Genes: GSTP1

627. (No4) (HMR_2071No4)
   2.8935e-08 prot_Q99735 [extracellular] + pmet_HMR_2071 [peroxisome] => estrone-2,3-quinone [peroxisome] + GSH [peroxisome]
   Genes: MGST2

628. (No5) (HMR_2071No5)
   2.8935e-08 prot_O43708 [extracellular] + pmet_HMR_2071 [peroxisome] => estrone-2,3-quinone [peroxisome] + GSH [peroxisome]
   Genes: GSTZ1

629. (No6) (HMR_2071No6)
   2.8935e-08 prot_O14880 [extracellular] + pmet_HMR_2071 [peroxisome] => estrone-2,3-quinone [peroxisome] + GSH [peroxisome]
   Genes: MGST3

630. (No7) (HMR_2071No7)
   2.8935e-08 prot_P78417 [extracellular] + pmet_HMR_2071 [peroxisome] => estrone-2,3-quinone [peroxisome] + GSH [peroxisome]
   Genes: GSTO1

631. (No8) (HMR_2071No8)
   2.8935e-08 prot_O15217 [extracellular] + pmet_HMR_2071 [peroxisome] => estrone-2,3-quinone [peroxisome] + GSH [peroxisome]
   Genes: GSTA4

632. (No9) (HMR_2071No9)
   2.8935e-08 prot_Q9Y2Q3 [extracellular] + pmet_HMR_2071 [peroxisome] => estrone-2,3-quinone [peroxisome] + GSH [peroxisome]
   Genes: GSTK1

633. (arm) (arm_HMR_2078)
   4-hydroxyestrone + H2O2 => pmet_HMR_2078  (endoplasmic reticulum)
   Genes: TPO or PRDX6

634. (No1) (HMR_2078No1)
   8.0283e-06 prot_P07202 [extracellular] + pmet_HMR_2078 [endoplasmic reticulum] => estrone-3,4-semiquinone [endoplasmic reticulum] + 2 H+ [endoplasmic reticulum] + H2O [endoplasmic reticulum]
   Genes: TPO

635. (reversible) (arm) (arm_HMR_2078_REV)
   estrone-3,4-semiquinone + 2 H+ + H2O => pmet_HMR_2078_REV  (endoplasmic reticulum)
   Genes: TPO or PRDX6

636. (reversible) (No1) (HMR_2078_REVNo1)
   8.0283e-06 prot_P07202 [extracellular] + pmet_HMR_2078_REV [endoplasmic reticulum] => 4-hydroxyestrone [endoplasmic reticulum] + H2O2 [endoplasmic reticulum]
   Genes: TPO

637. (reversible) (No2) (HMR_2078_REVNo2)
   1.3275e-08 prot_P30041 [extracellular] + pmet_HMR_2078_REV [endoplasmic reticulum] => 4-hydroxyestrone [endoplasmic reticulum] + H2O2 [endoplasmic reticulum]
   Genes: PRDX6

638. (No2) (HMR_2078No2)
   2.9026e-07 prot_P30041 [extracellular] + pmet_HMR_2078 [endoplasmic reticulum] => estrone-3,4-semiquinone [endoplasmic reticulum] + 2 H+ [endoplasmic reticulum] + H2O [endoplasmic reticulum]
   Genes: PRDX6

639. (arm) (arm_HMR_2089)
   17beta-estradiol-3,4-semiquinone + 2 H2O => pmet_HMR_2089  (lysosome)
   Genes: TPO or PRDX6

640. (No1) (HMR_2089No1)
   8.0283e-06 prot_P07202 [extracellular] + pmet_HMR_2089 [lysosome] => 4-hydroxy-17beta-estradiol [lysosome] + H2O2 [lysosome]
   Genes: TPO

641. (reversible) (arm) (arm_HMR_2089_REV)
   4-hydroxy-17beta-estradiol + H2O2 => pmet_HMR_2089_REV  (lysosome)
   Genes: TPO or PRDX6

642. (reversible) (No1) (HMR_2089_REVNo1)
   8.0283e-06 prot_P07202 [extracellular] + pmet_HMR_2089_REV [lysosome] => 17beta-estradiol-3,4-semiquinone [lysosome] + 2 H2O [lysosome]
   Genes: TPO

643. (reversible) (No2) (HMR_2089_REVNo2)
   2.9026e-07 prot_P30041 [extracellular] + pmet_HMR_2089_REV [lysosome] => 17beta-estradiol-3,4-semiquinone [lysosome] + 2 H2O [lysosome]
   Genes: PRDX6

644. (No2) (HMR_2089No2)
   1.3275e-08 prot_P30041 [extracellular] + pmet_HMR_2089 [lysosome] => 4-hydroxy-17beta-estradiol [lysosome] + H2O2 [lysosome]
   Genes: PRDX6

645. (arm) (arm_HMR_2100)
   17beta-estradiol-2,3-semiquinone + 2 H+ + H2O => pmet_HMR_2100  (lysosome)
   Genes: TPO or PRDX6

646. (No1) (HMR_2100No1)
   8.0283e-06 prot_P07202 [extracellular] + pmet_HMR_2100 [lysosome] => 2-hydroxyestradiol-17beta [lysosome] + H2O2 [lysosome]
   Genes: TPO

647. (reversible) (arm) (arm_HMR_2100_REV)
   2-hydroxyestradiol-17beta + H2O2 => pmet_HMR_2100_REV  (lysosome)
   Genes: TPO or PRDX6

648. (reversible) (No1) (HMR_2100_REVNo1)
   8.0283e-06 prot_P07202 [extracellular] + pmet_HMR_2100_REV [lysosome] => 17beta-estradiol-2,3-semiquinone [lysosome] + 2 H+ [lysosome] + H2O [lysosome]
   Genes: TPO

649. (reversible) (No2) (HMR_2100_REVNo2)
   2.9026e-07 prot_P30041 [extracellular] + pmet_HMR_2100_REV [lysosome] => 17beta-estradiol-2,3-semiquinone [lysosome] + 2 H+ [lysosome] + H2O [lysosome]
   Genes: PRDX6

650. (No2) (HMR_2100No2)
   1.3275e-08 prot_P30041 [extracellular] + pmet_HMR_2100 [lysosome] => 2-hydroxyestradiol-17beta [lysosome] + H2O2 [lysosome]
   Genes: PRDX6